Butanoate metabolism in Macaca mulatta
Subsystem of Path2Models BMID000000140466, a genome-scale metabolic model of Macaca mulatta. It holds 22 reactions and 45 genes.
The model assigns no subsystems; reactions are grouped by the KEGG pathway of their KEGG reaction, so a group may be only a fragment of its pathway. Arrows are two-way because the pipeline did not curate directions.

- H(+) + crotonoyl-CoA(4-) + FADH2 <=> H(+) + butanoyl-CoA + FAD in the intracellular. Butanoyl-CoA:oxygen 2-oxidoreductase (EC 1.3.3.6, 1.3.8.1, 1.3.8.7, 1.3.99.-, 1.3.99.2, 1.3.99.3), encoded by ACADSB or ACADS or ACADM or ACOX1 or ACOX3. KEGG R01175.
- H(+) + NADH(2-) + crotonoyl-CoA(4-) <=> butanoyl-CoA + NAD(+) in the intracellular. Butanoyl-CoA:(acceptor) 2,3-oxidoreductase (EC 1.3.1.44, 1.3.8.1, 1.3.99.2), encoded by ACADS or ACADM or ACOX1 or ACADSB or ACOX3. KEGG R01171.
- diphosphate(3-) + AMP + butanoyl-CoA <=> CoA + ATP + butyrate in the intracellular. Butanoate:CoA ligase (AMP-forming) (EC 6.2.1.2, 6.2.1.30), encoded by ACSM5 or LOC696244 or ACSM1 or ACSM3 or ACSM4. KEGG R01176.
- acetyl-CoA(4-) + butyrate <=> butanoyl-CoA + acetate in the intracellular. Butanoyl-CoA:acetate CoA-transferase (EC 2.8.3.8), encoded by ACSM5 or LOC696244 or ACSM1 or ACSM3 or ACSM4. KEGG R01179.
- H(+) + NADH(2-) + acetoacetyl-CoA(4-) <=> (S)-3-hydroxybutanoyl-CoA(4-) + NAD(+) in the intracellular. (S)-3-Hydroxybutanoyl-CoA:NAD+ oxidoreductase (EC 1.1.1.157, 1.1.1.211, 1.1.1.35), encoded by HADH or EHHADH. KEGG R01975.
- H2O + crotonoyl-CoA(4-) <=> (S)-3-hydroxybutanoyl-CoA(4-) in the intracellular. (S)-3-Hydroxybutanoyl-CoA hydro-lyase (EC 4.2.1.-, 4.2.1.116, 4.2.1.17, 4.2.1.55), encoded by HADHA or EHHADH or ECHS1. KEGG R03026.
- H(+) + acetoacetyl-CoA(4-) + NADPH <=> (S)-3-hydroxybutanoyl-CoA(4-) + NADP(+) in the intracellular. (S)-3-Hydroxybutanoyl-CoA:NADP+ oxidoreductase (EC 1.1.1.157, 1.1.1.35), encoded by HADH or EHHADH. KEGG R01976.
- 2 H(+) + succinate(2-) + NADPH <=> 4-oxobutanoate + H2O + NADP(+) in the intracellular. Succinate-semialdehyde:NADP+ oxidoreductase (EC 1.2.1.16, 1.2.1.79), encoded by ALDH5A1. KEGG R00714.
- 2 H(+) + NADH(2-) + succinate(2-) <=> 4-oxobutanoate + H2O + NAD(+) in the intracellular. Succinate-semialdehyde:NAD+ oxidoreductase (EC 1.2.1.16, 1.2.1.24), encoded by ALDH5A1. KEGG R00713.
- (R)-3-hydroxybutanoate + NAD(+) <=> H(+) + NADH(2-) + acetoacetate in the intracellular. (R)-3-Hydroxybutanoate:NAD+ oxidoreductase (EC 1.1.1.30), encoded by BDH1 or BDH2. KEGG R01361.
- acetoacetate + acetyl-CoA(4-) <=> (3S)-3-hydroxy-3-methylglutaryl-CoA(5-) in the intracellular. (S)-3-hydroxy-3-methylglutaryl-CoA acetoacetate-lyase (acetyl-CoA-forming) (EC 4.1.3.4), encoded by HMGCL or HMGCLL1. KEGG R01360.
- H(+) + CoA + (3S)-3-hydroxy-3-methylglutaryl-CoA(5-) <=> acetoacetyl-CoA(4-) + H2O + acetyl-CoA(4-) in the intracellular. acetyl-CoA:acetoacetyl-CoA C-acetyltransferase (thioester-hydrolysing, carboxymethyl-forming) (EC 2.3.3.10, 4.1.3.5), encoded by HMGCS1 or HMGCS2. KEGG R01978.
- CoA + acetoacetyl-CoA(4-) <=> 2 acetyl-CoA(4-) in the intracellular. Acetyl-CoA:acetyl-CoA C-acetyltransferase (EC 2.3.1.16, 2.3.1.9), encoded by ACAT1 or LOC708750. KEGG R00238.
- CoA + pyruvate <=> acetyl-CoA(4-) + formate in the intracellular. Acetyl-CoA:formate C-acetyltransferase (EC 1.97.1.4, 2.3.1.54), encoded by PDHA1 or PDHB or DLD or PDHA2 or DLAT or LOC713467 or PDHX or LOC719277. KEGG R00212.
- H(+) + CO(2) + reduced ferredoxin + acetyl-CoA(4-) <=> CoA + oxidized ferredoxin + pyruvate in the intracellular. pyruvate:ferredoxin 2-oxidoreductase (CoA-acetylating) (EC 1.2.7.-, 1.2.7.1), encoded by PDHA1 or PDHB or DLD or PDHA2 or DLAT or LOC713467 or PDHX or LOC719277. KEGG R01196.
- 4-oxobutanoate + L-alanine zwitterion <=> 4-aminobutanoate + pyruvate in the intracellular. 4-aminobutyrate transaminase (pyruvate dependent) (EC 2.6.1.-, 2.6.1.96), encoded by ABAT. KEGG R10178.
- 4-oxobutanoate + L-glutamate <=> 4-aminobutanoate + 2-oxoglutarate in the intracellular. 4-aminobutanoate:2-oxoglutarate aminotransferase (EC 2.6.1.19), encoded by ABAT. KEGG R01648.
- H(+) + L-glutamate <=> CO(2) + 4-aminobutanoate in the intracellular. L-glutamate 1-carboxy-lyase (4-aminobutanoate-forming) (EC 4.1.1.15, 4.1.1.19), encoded by GAD2 or GAD1. KEGG R00261.
- H(+) + 2-hydroxyglutarate(2-) + FAD <=> H(+) + 2-oxoglutarate + FADH2 in the intracellular. 2-Hydroxyglutarate:(acceptor) 2-oxidoreductase (EC 1.1.99.2), encoded by L2HGDH. KEGG R03534.
- acetoacetate + succinyl-CoA(5-) <=> acetoacetyl-CoA(4-) + succinate(2-) in the intracellular. succinyl-CoA:acetoacetate CoA-transferase (EC 2.8.3.5), encoded by OXCT1. KEGG R00410.
- diphosphate(3-) + acetoacetyl-CoA(4-) + AMP <=> CoA + acetoacetate + ATP in the intracellular. Acetoacetate:CoA ligase (AMP-forming) (EC 6.2.1.16), encoded by AACS. KEGG R01357.
- succinate(2-) + Ubiquinone <=> Ubiquinol + fumarate(2-) in the intracellular. Succinate:ubiquinone oxidoreductase (EC 1.3.5.1), encoded by SDHB or 700693 or LOC702309 or LOC704336 or SDHA or LOC711326 or SDHC or 723442. KEGG R02164.

Genes: SDHB, 700693, LOC702309, LOC704336, SDHA, LOC711326, SDHC, 723442, ACADSB, ACADS, ACADM, ACOX1, ACOX3, HADH, EHHADH, HADHA, ECHS1, ACAT1, LOC708750, HMGCS1, HMGCS2, HMGCL, HMGCLL1, BDH1, BDH2, OXCT1, ALDH5A1, ABAT, GAD2, GAD1, AACS, ACSM5, LOC696244, ACSM1, ACSM3, ACSM4, L2HGDH, PDHA1, PDHB, DLD, PDHA2, DLAT, LOC713467, PDHX, LOC719277